Transport, Mitochondrial in an organism or community that the file does not name
Subsystem of iIS312_Epimastigote (mtefagh/sparseQFCA.jl), a genome-scale metabolic model of an organism or community that the file does not name. It holds 12 reactions and 2 genes.
The model file names no subsystems; reactions are grouped by the subsystem or pathway that their identifiers have in BiGG, VMH, KEGG or MetaCyc, so a group may be only a fragment of its pathway.

1. Oxaloacetatetransporter,mitochondrion
   Oxaloacetate [cytosol] <=> Oxaloacetate [mitochondrion]

2. NH3 mitochondrial transport
   Ammonium [cytosol] <=> Ammonium [mitochondrion]

3. Acetyl-CoATransporter(mito/cytosol)
   0.201117 1-Pyrroline-5-carboxylate [mitochondrion] + Acetyl-CoA [mitochondrion] + 3.91354e-15 ATP C10H12N5O13P3 [cytosol] + CO2 [mitochondrion] + CoA [cytosol] + 1 Dihydroxyacetone phosphate [peroxisome] + 3.91354e-15 H2O [cytosol] + 0.402235 H2O [mitochondrion] + 2.17551 H+ [extracellular space] + 1 H+ [peroxisome] + 0.201117 NAD+ [mitochondrion] + 1 NADH [peroxisome] + 7.3641 Phosphate [cytosol] + 2.17551 L-Threonine [extracellular space] <=> Acetyl-CoA [cytosol] + 3.91354e-15 ADP C10H12N5O10P2 [cytosol] + CO2 [cytosol] + CoA [mitochondrion] + 0.201117 L-Glutamate [mitochondrion] + 1 Glycerol 3-phosphate [peroxisome] + 2.17551 H+ [cytosol] + 0.201117 H+ [mitochondrion] + 1 NAD+ [peroxisome] + 0.201117 NADH [mitochondrion] + 7.3641 Phosphate [peroxisome] + 3.91354e-15 L-Proline [cytosol] + 1 L-Proline [extracellular space] + 2.17551 L-Threonine [cytosol]
   Genes: TCDM_09940 and TCDM_07435

4. Acetate transport  mitochondrial
   135.991 1-Pyrroline-5-carboxylate [mitochondrion] + Acetate [cytosol] + 0.0139303 ATP C10H12N5O13P3 [cytosol] + 1 Dihydroxyacetone phosphate [peroxisome] + 0.0139303 H2O [cytosol] + 271.981 H2O [mitochondrion] + 2.5 H+ [extracellular space] + 1 H+ [peroxisome] + 135.991 NAD+ [mitochondrion] + 1 NADH [peroxisome] + 0.0139303 L-Proline [extracellular space] + 2.5 L-Threonine [extracellular space] <=> Acetate [mitochondrion] + 0.0139303 ADP C10H12N5O10P2 [cytosol] + 135.991 L-Glutamate [mitochondrion] + 1 Glycerol 3-phosphate [peroxisome] + 2.51393 H+ [cytosol] + 135.991 H+ [mitochondrion] + 1 NAD+ [peroxisome] + 135.991 NADH [mitochondrion] + 0.0139303 Phosphate [cytosol] + 1.24194e-16 Phosphate [peroxisome] + 0.0139303 L-Proline [cytosol] + 2.5 L-Threonine [cytosol]
   Genes: TCDM_09940 and TCDM_07435

5. Aspartate glutamate transporter
   L-Aspartate [mitochondrion] + 0.422886 ATP C10H12N5O13P3 [cytosol] + 1 Dihydroxyacetone phosphate [peroxisome] + L-Glutamate [cytosol] + 0.422886 H2O [cytosol] + 0.25 H+ [extracellular space] + 1 H+ [peroxisome] + 1 NADH [peroxisome] + 0.422886 L-Proline [extracellular space] + 0.25 L-Threonine [extracellular space] <=> 0.422886 ADP C10H12N5O10P2 [cytosol] + L-Aspartate [cytosol] + L-Glutamate [mitochondrion] + 1 Glycerol 3-phosphate [peroxisome] + 0.672886 H+ [cytosol] + 1 NAD+ [peroxisome] + 0.422886 Phosphate [cytosol] + 0.422886 L-Proline [cytosol] + 0.25 L-Threonine [cytosol]
   Genes: TCDM_07435

6. Aspartatetransport,mitochondrion
   L-Aspartate [cytosol] + 0.319403 ATP C10H12N5O13P3 [cytosol] + 0.319403 H2O [cytosol] + 0.319403 L-Proline [extracellular space] <=> 0.319403 ADP C10H12N5O10P2 [cytosol] + L-Aspartate [mitochondrion] + 0.319403 H+ [cytosol] + 0.319403 Phosphate [cytosol] + 0.319403 L-Proline [cytosol]

7. Dicarboxylate/tricarboxylate carrier (mal:akg), mitochondrial
   1.29674e-13 1-Pyrroline-5-carboxylate [mitochondrion] + 2-Oxoglutarate [mitochondrion] + 2.26208e-15 ATP C10H12N5O13P3 [cytosol] + 1 Dihydroxyacetone phosphate [peroxisome] + 2.26208e-15 H2O [cytosol] + 2.59348e-13 H2O [mitochondrion] + 3.89898 H+ [extracellular space] + 1 H+ [peroxisome] + L-Malate [cytosol] + 1.29674e-13 NAD+ [mitochondrion] + 1 NADH [peroxisome] + 1 Phosphate [cytosol] + 2.26208e-15 L-Proline [extracellular space] + 3.89898 L-Threonine [extracellular space] <=> 2.26208e-15 ADP C10H12N5O10P2 [cytosol] + 2-Oxoglutarate [cytosol] + 1.29674e-13 L-Glutamate [mitochondrion] + 1 Glycerol 3-phosphate [peroxisome] + 3.89898 H+ [cytosol] + 1.29674e-13 H+ [mitochondrion] + L-Malate [mitochondrion] + 1 NAD+ [peroxisome] + 1.29674e-13 NADH [mitochondrion] + Phosphate [peroxisome] + 2.26208e-15 L-Proline [cytosol] + 3.89898 L-Threonine [cytosol]
   Genes: TCDM_09940 and TCDM_07435

8. Glutamate transport  uniporter   mitochondrial
   L-Glutamate [cytosol] <=> L-Glutamate [mitochondrion]

9. Dicarboxylate transport, mitochondrial
   L-Malate [cytosol] + Succinate [mitochondrion] <=> L-Malate [mitochondrion] + Succinate [cytosol]

10. Pyruvate mitochondrial transport via proton symport
   H+ [cytosol] + Pyruvate [cytosol] => H+ [mitochondrion] + Pyruvate [mitochondrion]

11. ADP/ATP transporter, mitochondrial, EC 2.7.4.6
   ADP C10H12N5O10P2 [cytosol] + ATP C10H12N5O13P3 [mitochondrion] + H+ [cytosol] + Phosphate [cytosol] => ADP C10H12N5O10P2 [mitochondrion] + ATP C10H12N5O13P3 [cytosol] + H+ [mitochondrion] + Phosphate [mitochondrion]

12. H2O transport  mitochondrial
   H2O [cytosol] <=> H2O [mitochondrion]

Genes: TCDM_09940, TCDM_07435